Alanine and Aspartate Metabolism in an organism or community that the file does not name
Subsystem of 1391_or_mb1_mdr_rdr_dp_mb2_lib_bz_fix (JorgeAEP/JorgeEspejel_MasterThesis), a genome-scale metabolic model of an organism or community that the file does not name. It holds 9 reactions and 12 genes.
The model file names no subsystems; reactions are grouped by the subsystem or pathway that their identifiers have in BiGG, VMH, KEGG or MetaCyc, so a group may be only a fragment of its pathway.

1. Alanine racemase, EC 5.1.1.1
   L-Alanine <-> D-Alanine  (cytosol)
   Genes: OHNHND_00712 or OHNHND_01334 or OHNHND_02816

2. L-alanine transaminase, EC 2.6.1.2
   2-Oxoglutarate + L-Alanine <-> L-Glutamate + Pyruvate  (cytosol)
   Genes: OHNHND_00593 or OHNHND_02309

3. Aspartate transaminase, EC 2.6.1.1
   2-Oxoglutarate + L-Aspartate <-> L-Glutamate + Oxaloacetate  (cytosol)
   Genes: OHNHND_01806 or OHNHND_02309 or OHNHND_04894

4. L-asparaginase, EC 3.5.1.1, 3.5.1.38, 3.5.5.4
   L-Asparagine + H2O -> L-Aspartate + Ammonium  (periplasm)
   Genes: OHNHND_01294

5. Aspartate racemase, EC 5.1.1.13
   D-Aspartate <-> L-Aspartate  (cytosol)
   Genes: OHNHND_00883

6. Asparagine synthase (glutamine-hydrolysing), EC 6.3.5.4
   L-Aspartate + ATP + L-Glutamine + H2O -> AMP + L-Asparagine + L-Glutamate + H+ + Diphosphate  (cytosol)
   Genes: OHNHND_02298 or OHNHND_02299

7. L-asparaginase, EC 3.5.1.1, 3.5.1.38, 3.5.5.4
   L-Asparagine + H2O -> L-Aspartate + Ammonium  (cytosol)
   Genes: OHNHND_01294

8. Asparagine synthetase, EC 6.3.1.1, 6.3.5.4
   L-Aspartate + ATP + Ammonium -> AMP + L-Asparagine + H+ + Diphosphate  (cytosol)
   Genes: OHNHND_02298

9. L-aspartate oxidase, EC 1.4.3.16, 1.4.3.2
   L-Aspartate + H2O + O2 -> Hydrogen peroxide + Ammonium + Oxaloacetate  (cytosol)
   Genes: OHNHND_02109